P2_A5 (Mvgnu/glyclact): Xenobiotic tolerance
Organism: an organism or community that the file does not name
5 reactions and 1 gene.
The model file names no subsystems; reactions are grouped by the subsystem or pathway that their identifiers have in BiGG, VMH, KEGG or MetaCyc, so a group may be only a fragment of its pathway.

reaction | equation | compartment | EC | gene rule | PMID
TNT nitroreductase 4 Hydroxylamino 2 6 dinitrotoluene | H+ + 2 NADPH + 2 4 6 Trinitrotoluene => 4 Hydroxylamino 2 6 dinitrotoluene + H2O + 2 NADP+ | cytosol | - | AIJAFFKC_00732 | -
2 4 6 dinitrotoluene meisenheimer dihydrideTNT derived hydroxylamines condensation | 4 Hydroxylamino 2 6 dinitrotoluene + 2 4 6 trinitrotoluene Meisenheimer dihydride complex => N N bis 3 5 dinitrotolyl amine + H2O + Nitrite | cytosol | - | none (spontaneous) | -
N N bis 3 5 dinitrotolyl  amine extrusion pump | N N bis 3 5 dinitrotolyl amine [cytosol] + H+ [periplasm] => N N bis 3 5 dinitrotolyl amine [extracellular space] + H+ [cytosol] | several | - | - | -
TNT nitroreductase Meisenheimer monohydride complex forming | H+ + NADPH + 2 2 4 6 Trinitrotoluene => NADP+ + 2 2 4 6 Trinitrotoluene Meisenheimer monohydride complex | cytosol | - | - | -
TNT nitroreductase Meisenheimer dihydride complex forming | H+ + NADPH + 2 2 4 6 Trinitrotoluene Meisenheimer monohydride complex => NADP+ + 2 2 4 6 trinitrotoluene Meisenheimer dihydride complex | cytosol | - | - | -